PHAs Metabolism in an organism or community that the file does not name
Subsystem of SRR9220281.asm1 (Gibbons-Lab/2021_microbiome_course_data), a genome-scale metabolic model of an organism or community that the file does not name. It holds 26 reactions and 1 gene.
The model file names no subsystems; reactions are grouped by the subsystem or pathway that their identifiers have in BiGG, VMH, KEGG or MetaCyc, so a group may be only a fragment of its pathway.

1. 3 Hydroxyacyl ACPCoA Transacylase (3HAACOAT80)
   (R)-3-Hydroxyoctanoyl-[acyl-carrier protein] + CoA ⇌ Acyl carrier protein + (R)-Hydroxyoctanoyl-CoA  (cytosol)

2. 3R  3 Hydroxyacyl CoANADP oxidoreductase (RHACOAR80), EC 1.1.1.36
   3-Oxooctanoyl-CoA + H+ + NADPH ⇌ (R)-Hydroxyoctanoyl-CoA + NADP+  (cytosol)
   Genes: k141_75_109

3. R 3 Hydroxyacid Acyl CoA Synthetase  C101 (ACSPHAC101)
   3 Hydroxy 4Z decenic acid + ATP + CoA → 3 Hydroxy 4Z decenoyl CoA + AMP + Diphosphate  (cytosol)

4. 3 hydroxyacyl Coa dehydratase   R  3 hydroxy  4Z  decenyl CoA (RECOAH26)
   3 Hydroxy 4Z decenoyl CoA ⇌ 2 trans 4 cis decadienoyl CoA + H2O  (cytosol)

5. 3R  3 Hydroxyacyl CoANADP oxidoreductase (RHACOAR100), EC 1.1.1.36
   3-Oxodecanoyl-CoA + H+ + NADPH ⇌ (R)-Hydroxydecanoyl-CoA + NADP+  (cytosol)
   Genes: k141_75_109

6. 3 hydroxyacyl Coa dehydratase   3R  3 hydroxydecanoyl CoA (RECOAH4)
   (R)-Hydroxydecanoyl-CoA ⇌ Trans-Dec-2-enoyl-CoA + H2O  (cytosol)

7. R hydroxy acyl CoA thioesterase  C100 (RHACOAE100)
   (R)-Hydroxydecanoyl-CoA + H2O → 3 hydroxydecanoic acid + CoA + H+  (cytosol)

8. R  Hydroxyacyl CoANADP oxidoreductase (RHACOAR120)
   3-Oxododecanoyl-CoA + H+ + NADPH ⇌ (R)-3-Hydroxydodecanoyl-CoA + NADP+  (cytosol)
   Genes: k141_75_109

9. R  Hydroxyacyl CoANADP oxidoreductase (RHACOAR121d5)
   3 oxo 5Z dodedecenyl CoA + H+ + NADPH ⇌ (R)-Hydroxydodecanoyl-5-en-CoA + NADP+  (cytosol)
   Genes: k141_75_109

10. R  Hydroxyacyl CoANADP oxidoreductase (RHACOAR121d6)
   3 oxo 6Z dodedecenyl CoA + H+ + NADPH ⇌ 3 hydroxy 6Z dodedecenyl CoA + NADP+  (cytosol)
   Genes: k141_75_109

11. 3R  3 Hydroxyacyl CoANADP oxidoreductase (RHACOAR140), EC 1.1.1.36
   3-Oxotetradecanoyl-CoA + H+ + NADPH ⇌ (R)-3-hydroxytetradecanoyl-coa + NADP+  (cytosol)
   Genes: k141_75_109

12. R  Hydroxyacyl CoANADP oxidoreductase (RHACOAR141d5)
   3 oxo 5Z tetradecenyl CoA + H+ + NADPH ⇌ 3 hydroxy 5Z tetradecenyl CoA + NADP+  (cytosol)
   Genes: k141_75_109

13. R  Hydroxyacyl CoANADP oxidoreductase (RHACOAR141d7)
   3 oxo 7Z tetradecenyl CoA + H+ + NADPH ⇌ (R)-3-hydroxy-cis-myristol-7-eoyl-CoA + NADP+  (cytosol)
   Genes: k141_75_109

14. R  Hydroxyacyl CoANADP oxidoreductase (RHACOAR142)
   3 oxo 5Z 8Z tetradec dienyl CoA + H+ + NADPH ⇌ 3 hydroxy 5Z 8Z tetradecedienyl CoA + NADP+  (cytosol)
   Genes: k141_75_109

15. 3R  3 Hydroxyacyl CoANADP oxidoreductase (RHACOAR60), EC 1.1.1.36
   3-Oxohexanoyl-CoA + H+ + NADPH ⇌ (R)-Hydroxyhexanoyl-CoA + NADP+  (cytosol)
   Genes: k141_75_109

16. 3 hydroxyacyl Coa dehydratase   3R  3 hydroxyhexanoyl CoA (RECOAH2)
   (R)-Hydroxyhexanoyl-CoA ⇌ H2O + Trans-Hex-2-enoyl-CoA  (cytosol)

17. 3R  3 Hydroxyacyl CoANADP oxidoreductase (RHACOAR70)
   3 oxoheptanoyl CoA + H+ + NADPH ⇌ 3 Hydroxyheptanoyl CoA + NADP+  (cytosol)
   Genes: k141_75_109

18. 3R  3 Hydroxyacyl CoANADP oxidoreductase (RHACOAR90)
   3 Oxononanoyl CoA + H+ + NADPH ⇌ 3 Hydroxynonanoyl CoA + NADP+  (cytosol)
   Genes: k141_75_109

19. R  Hydroxyacyl CoANADP oxidoreductase (RHACOARP100)
   3 Oxophenyldecanoyl CoA + H+ + NADPH ⇌ 3 Hydroxyphenyldecanoyl CoA + NADP+  (cytosol)
   Genes: k141_75_109

20. R  Hydroxyacyl CoANADP oxidoreductase (RHACOARP40)
   3 Oxophenylbutanoyl CoA + H+ + NADPH ⇌ 3 Hydroxyphenylbutanoyl CoA + NADP+  (cytosol)
   Genes: k141_75_109

21. R  Hydroxyacyl CoANADP oxidoreductase (RHACOARP50)
   3 Oxophenylpentanoyl CoA + H+ + NADPH ⇌ 3 Hydroxyphenylpentanoyl CoA + NADP+  (cytosol)
   Genes: k141_75_109

22. R  Hydroxyacyl CoANADP oxidoreductase (RHACOARP60)
   3 Oxophenylhexanoyl CoA + H+ + NADPH ⇌ 3 Hydroxyphenylhexanoyl CoA + NADP+  (cytosol)
   Genes: k141_75_109

23. R  Hydroxyacyl CoANADP oxidoreductase (RHACOARP70)
   3 Oxophenylheptanoyl CoA + H+ + NADPH ⇌ 3 Hydroxyphenylheptanoyl CoA + NADP+  (cytosol)
   Genes: k141_75_109

24. R  Hydroxyacyl CoANADP oxidoreductase (RHACOARP80)
   3 Oxophenyloctanoyl CoA + H+ + NADPH ⇌ 3 Hydroxyphenyloctanoyl CoA + NADP+  (cytosol)
   Genes: k141_75_109

25. R  Hydroxyacyl CoANADP oxidoreductase (RHACOARP90)
   3 Oxophenylnonanoyl CoA + H+ + NADPH ⇌ 3 Hydroxyphenylnonanoyl CoA + NADP+  (cytosol)
   Genes: k141_75_109

26. R  Hydroxyacyl CoANADP oxidoreductase (RHACOART60)
   3 Oxo 6 acetylthiohexanoyl CoA + H+ + NADPH ⇌ 3 Hydroxy 6 acetylthiohexanoyl CoA + NADP+  (cytosol)
   Genes: k141_75_109